06_mko_excel_model (xinlia/BuildGEM): NAD Metabolism
Organism: Methylomonas koyamae
4 reactions.
The model file names no subsystems; reactions are grouped by the subsystem or pathway that their identifiers have in BiGG, VMH, KEGG or MetaCyc, so a group may be only a fragment of its pathway.

1. Nicotinate-mononucleotide adenylyltransferase, EC 6.3.5.1
   Deamino-NAD+ + ATP + L-Glutamine + H2O => AMP + L-Glutamate + H+ + Nicotinamide adenine dinucleotide + Diphosphate  (cytosol)

2. Deamino-NAD+ nucleotidohydrolase, EC 3.6.1.22, 3.6.1.9
   Deamino-NAD+ + H2O => AMP + 2 H+ + Nicotinate D-ribonucleotide  (cytosol)

3. 5'-nucleotidase, EC 3.1.3.-, 3.1.3.5
   H2O + Nicotinate D-ribonucleotide => Nicotinate D-ribonucleoside + Phosphate  (cytosol)

4. Nicotinamide ribonucleotide phosphohydrolase, EC 3.1.3.-, 3.1.3.5
   H2O + NMN => N Ribosylnicotinamide C11H15N2O5 + Phosphate  (cytosol)